One subsystem of iIS312 (BioModels MODEL2408050002), a genome-scale metabolic model of an unnamed organism: 2 reactions and 2 genes.
The model assigns no subsystems; reactions are grouped by the KEGG pathway of their KEGG reaction, so a group may be only a fragment of its pathway.

- Ergosta 5 7 22 24 28 tetraen 3beta ol + H+ + NADPH => Ergosterol + NADP+ in the endoplasmic reticulum. C s24 sterol reductase  endoplamic reticular (EC 1.3.1.71), encoded by TCDM_04950.
- S Squalene 2 3 epoxide => Lanosterol in the endoplasmic reticulum. Lanosterol synthase (EC 5.4.99.7), encoded by TCDM_01843.

Subsystem: Steroid biosynthesis